1689.18 (emmamglass/Bacterial_Pathogens_GENRE_Database): Arginine and proline metabolism
Organism: Bifidobacterium dentium
20 reactions and 23 genes.
The model file names no subsystems; reactions are grouped by the subsystem or pathway that their identifiers have in BiGG, VMH, KEGG or MetaCyc, so a group may be only a fragment of its pathway.
Identifiers like acb:A1S_1269 are KEGG genes, often of other species, which seem to stand in for this genome's matching genes.

1. Urea-1-carboxylate amidohydrolase (rxn00002_c), EC 3.5.1.54
   Allophanate + H2O + 3 H+ -> 2 CO2 + 2 NH3  (cytosol)
   Genes: acb:A1S_1269 or ndp:E2C04_14660

2. L-erythro-4-Hydroxyglutamate:2-oxoglutarate aminotransferase (rxn32253_c), EC 2.6.1.1, 2.6.1.23
   (2S,4R)-2-amino-4-hydroxypentanedioate + 2-Oxoglutarate <-> (2R)-2-hydroxy-4-oxopentanedioate + L-Glutamate  (cytosol)
   Genes: bde:BDP_0294 or bdn:BBDE_0333 or tba:TERMP_01282

3. 2-N-acetyl-L-ornithine:2-oxoglutarate 5-aminotransferase (rxn30089_c), EC 2.6.1.11
   N-Acetylornithine + 2-Oxoglutarate <-> 2-Acetamido-5-oxopentanoate + L-Glutamate  (cytosol)
   Genes: bde:BDP_1065 or bde:BDP_1293 or rha:RHA1_ro10420

4. Amino-Acid N-Acetyltransferase (rxn33610_c), EC 2.3.1.1
   Acetyl-CoA + L-Glutamate -> CoA + H+ + N-Acetyl-L-glutamate  (cytosol)
   Genes: sans:DK43_01160 or bde:BDP_1295

5. ACETYLGLUTKIN-RXN (rxn30332_c), EC 2.7.2.8
   N-Acetyl-L-glutamate + ATP <-> n-acetylglutamyl-phosphate + ADP  (cytosol)
   Genes: bde:BDP_1294

6. N-Acetyl-G-Glutamyl-Phosphate Reductase, Irreversible, Mitochondrial (rxn30339_c), EC 1.2.1.38
   NADPH + H+ + n-acetylglutamyl-phosphate <-> NADP + Phosphate + 2-Acetamido-5-oxopentanoate  (cytosol)
   Genes: bde:BDP_1296

7. 2-N-acetyl-L-ornithine:L-glutamate N-acetyltransferase (rxn38121_c), EC 2.3.1.35
   L-Glutamate + N-Acetylornithine <-> Ornithine + N-Acetyl-L-glutamate  (cytosol)
   Genes: bde:BDP_1295

8. Carbamoyl-phosphate:L-ornithine carbamoyltransferase (rxn28051_c), EC 2.1.3.3
   Ornithine + Carbamoylphosphate -> Citrulline + Phosphate + H+  (cytosol)
   Genes: bde:BDP_1292

9. L-Ornithine Ammonia-Lyase (Cyclizing; L-Proline-Forming) (rxn00471_c), EC 4.3.1.12
   Ornithine -> L-Proline + NH3  (cytosol)
   Genes: car:cauri_1343

10. Proline Racemase (rxn00933_c), EC 5.1.1.4
   L-Proline -> D-Proline  (cytosol)
   Genes: hdi:HDIA_0807

11. 1-pyrroline-5-carboxylate reductase (rxn38909_c), EC 1.5.1.2
   NADP + L-Proline <-> 1-Pyrroline-5-carboxylate + NADPH + 2 H+  (cytosol)
   Genes: bde:BDP_0821

12. 1-pyrroline-5-carboxylate reductase (rxn38910_c), EC 1.5.1.2
   NAD + L-Proline <-> NADH + 2 H+ + 1-Pyrroline-5-carboxylate  (cytosol)
   Genes: bde:BDP_0821

13. rxn05776 (rxn05776_c), EC 3.4.11.5
   L-Proline -> H2O  (cytosol)
   Genes: rle:pRL100270

14. L-Arginine amidinohydrolase (rxn00394_c), EC 3.5.3.1
   L-Arginine + H2O <-> Ornithine + Urea  (cytosol)

15. ATP-L-glutamate 5-phosphotransferase (rxn38123_c), EC 2.7.2.11
   ATP + L-Glutamate <-> ADP + L-Glutamyl 5-phosphate  (cytosol)
   Genes: bde:BDP_0348

16. Glutamate-5-Semialdehyde Dehydrogenase, Glyoxysome (rxn34567_c), EC 1.2.1.41
   L-Glutamyl 5-phosphate + NADPH + H+ -> L-Glutamate5-semialdehyde + NADP + Phosphate  (cytosol)
   Genes: bde:BDP_1263

17. 4-Guanidinobutanamide amidohydrolase (rxn38142_c), EC 3.5.1.4
   4-Guanidinobutanamide + H2O -> 4-Guanidinobutanoate + NH3  (cytosol)
   Genes: vei:Veis_0353 or bde:BDP_2243 or lagg:B0E33_10030

18. HPROa (rxn30397_c), EC 1.5.1.2
   trans-4-Hydroxy-L-proline + NAD <-> 3-Hydroxy-L-1-pyrroline-5-carboxylate + NADH + 2 H+  (cytosol)
   Genes: bde:BDP_0821

19. L-hydroxyproline dehydrogenase (NADP) (rxn30398_c), EC 1.5.1.2
   NADP + trans-4-Hydroxy-L-proline <-> NADPH + 2 H+ + 3-Hydroxy-L-1-pyrroline-5-carboxylate  (cytosol)
   Genes: bde:BDP_0821

20. Acetyl-Coa:Putrescine N-Acetyltransferase (rxn00855_c), EC 2.3.1.57
   Putrescine + Acetyl-CoA -> N-Acetylputrescine + CoA + H+  (cytosol)
   Genes: lme:LEUM_0565

Genes: acb:A1S_1269, ndp:E2C04_14660, bde:BDP_1294, bde:BDP_0294, bdn:BBDE_0333, tba:TERMP_01282, bde:BDP_1263, bde:BDP_1065, bde:BDP_1293, rha:RHA1_ro10420, vei:Veis_0353, bde:BDP_2243, lagg:B0E33_10030, bde:BDP_1292, hdi:HDIA_0807, sans:DK43_01160, bde:BDP_1295, bde:BDP_1296, bde:BDP_0821, lme:LEUM_0565, car:cauri_1343, bde:BDP_0348, rle:pRL100270